GCA_036503815.1 (dienerlab/2026_strain_course): L-arabinose degradation I
Organism: an organism or community that the file does not name
7 reactions and 5 genes.

- ATP + D-Ribulose -> H+ + ADP + D-Ribulose5-phosphate in the cytosol. ATP:D-ribulose 5-phosphotransferase (EC 2.7.1.16), encoded by AP027764_1_3756.
- L-Arabinose <-> L-Ribulose in the cytosol. L-Arabinose aldose-ketose-isomerase (EC 5.3.1.4), encoded by AP027764_1_3757.
- ATP + L-Ribulose -> H+ + ADP + L-ribulose-5-phosphate in the cytosol. ATP:L-ribulose 5-phosphotransferase (EC 2.7.1.16), encoded by AP027764_1_3756.
- L-ribulose-5-phosphate <-> D-Xylulose5-phosphate in the cytosol. L-ribulose-5-phosphate 4-epimerase (EC 5.1.3.4), encoded by AP027764_1_142 or AP027764_1_3758 or AP027764_1_4070.
- beta-L-Arabinose <-> L-Ribulose in the cytosol. L-Arabinose aldose-ketose-isomerase (EC 5.3.1.4), encoded by AP027764_1_3757.
- alpha-L-Arabinose <-> L-Ribulose in the cytosol. L-Arabinose aldose-ketose-isomerase (EC 5.3.1.4), encoded by AP027764_1_3757.
- ATP + alpha-D-Ribulose -> H+ + ADP + D-Ribulose5-phosphate in the cytosol. ATP:D-ribulose 5-phosphotransferase (EC 2.7.1.16), encoded by AP027764_1_3756.

Genes: AP027764_1_3756, AP027764_1_3757, AP027764_1_142, AP027764_1_3758, AP027764_1_4070